Pyruvate metabolism in an organism or community that the file does not name
Subsystem of allOutput (diCenzo-GC/Rhizobium_review_article), a genome-scale metabolic model of an organism or community that the file does not name. It holds 5 reactions and 4 genes.
The model file names no subsystems; reactions are grouped by the subsystem or pathway that their identifiers have in BiGG, VMH, KEGG or MetaCyc, so a group may be only a fragment of its pathway.

reaction | equation | compartment | EC | gene rule | PMID
Acetyl-CoA ligase - 1 | ATP + Acetate + H+ ⇌ PPi + Acetyl adenylate | cytosol | 6.2.1.1 | smc04093 | -
Acetyl-CoA ligase - 2 | CoA + Acetyl adenylate ⇌ AMP + Acetyl-CoA | cytosol | 6.2.1.1 | smc04093 | -
Malate synthase | H2O + Acetyl-CoA + Glyoxalate → CoA + H+ + L-Malate | cytosol | 2.3.3.9, 4.1.3.2 | smc02581 | -
NAD-dependent malic enzyme | NAD + L-Malate → NADH + CO2 + Pyruvate | cytosol | 1.1.1.38, 1.1.1.39 | smc00169 | - Closed in the default model.
NADP-dependent malic enzyme | NADP + L-Malate → NADPH + CO2 + Pyruvate | cytosol | 1.1.1.40 | smc01126 | - Closed in the default model.

Genes: smc00169, smc01126, smc02581, smc04093